Streptomycin biosynthesis in Clostridium botulinum BKT015925
Subsystem of Path2Models BMID000000140584, a genome-scale metabolic model of Clostridium botulinum BKT015925. It holds 3 reactions and 4 genes.
The model assigns no subsystems; reactions are grouped by the KEGG pathway of their KEGG reaction, so a group may be only a fragment of its pathway. Arrows are two-way because the pipeline did not curate directions.

- H(+) + beta-D-glucose 6-phosphate(2-) + ADP <=> ATP + D-glucopyranose in the intracellular. ATP:D-glucose 6-phosphotransferase (EC 2.7.1.1, 2.7.1.2), encoded by CbC4_1285. KEGG R00299.
- beta-D-glucose 6-phosphate(2-) <=> alpha-D-glucose 1-phosphate(2-) in the intracellular. alpha-D-Glucose 1-phosphate 1,6-phosphomutase (EC 5.4.2.2, 5.4.2.5), encoded by CbC4_0988. KEGG R08639.
- H(+) + NADH(2-) + 2,4,6/3,5-pentahydroxycyclohexanone <=> myo-inositol + NAD(+) in the intracellular. myo-Inositol:NAD+ 2-oxidoreductase (EC 1.1.1.18), encoded by CbC4_1946 or CbC4_1948. KEGG R01183.

Genes: CbC4_1285, CbC4_0988, CbC4_1946, CbC4_1948